One subsystem of 74426.49 (emmamglass/PATHGENN), a genome-scale metabolic model of Collinsella aerofaciens: 6 reactions and 4 genes.
The model file names no subsystems; reactions are grouped by the subsystem or pathway that their identifiers have in BiGG, VMH, KEGG or MetaCyc, so a group may be only a fragment of its pathway.
The model names genes by KEGG entries, such as caer:CSV91_05060. These are probably homologs, not this organism's own genes.

reaction | equation | compartment | EC | gene rule | PMID
5,6-dihydro-5-fluorouracil amidohydrolase | 5-Fluorodihydrouracil + H2O <-> 2-Fluoro-3-ureidopropionic acid + H+ | cytosol | 3.5.2.2 | caer:CSV91_05060 | -
6-Methylthiopurine 5'-Monophosphate Ribonucleotide:Diphosphate Phospho-D-Ribosyltransferase | 6-Methylmercaptopurine + PRPP <-> 6-Methylthioinosine-5'-monophosphate + PPi + H+ | cytosol | 2.4.2.8 | caer:CSV91_07415 | -
6-Thioinosine 5'-Monophosphate:Diphosphate Phospho-D-Ribosyltransferase | Mercaptopurine + PRPP <-> 6-Thioinosine 5'-monophosphate + PPi + H+ | cytosol | 2.4.2.8 | caer:CSV91_07415 | -
6-thioinosine 5'-monophosphate:NAD+ oxidoreductase | H2O + NAD + 6-Thioinosine 5'-monophosphate <-> 6-Thioxanthine 5'-monophosphate + NADH + H+ | cytosol | 1.1.1.205 | caer:CSV91_02215 | -
6-Thioxanthine 5'-Monophosphate:L-Glutamine Amido-Ligase (Amp-Forming) | 6-Thioxanthine 5'-monophosphate + H2O + ATP + L-Glutamine <-> 6-Thioguanosine monophosphate + PPi + AMP + L-Glutamate + 3 H+ | cytosol | 6.3.5.2 | caer:CSV91_09760 | -
6-Thioguanosine Monophosphate:Diphosphate Phospho-D-Ribosyltransferase | Thioguanine + PRPP <-> PPi + H+ + 6-Thioguanosine monophosphate | cytosol | 2.4.2.8 | caer:CSV91_07415 | -

Genes: caer:CSV91_05060, caer:CSV91_09760, caer:CSV91_07415, caer:CSV91_02215

Subsystem: Drug metabolism - other enzymes